AGORA2 Streptococcus agalactiae MRI Z1 219: Inositol phosphate metabolism
Organism: Streptococcus agalactiae MRI Z1 219
6 reactions and 8 genes.

1. ATP:1D-Myo-Inositol-1, 3, 4, 6-Tetrakisphosphate 5-Phosphotransferase, EC 2.7.1.140
   ATP + myo-inositol 1,3,4,6-tetrakisphosphate(8-) => ADP + H+ + myo-inositol 1,3,4,5,6-pentakisphosphate(10-)  (cytosol)
   Genes: SAG0167_RS112350 or SAG0167_RS112315 or WP_000604245.1 or SAG0167_RS114565 or WP_017649749.1

2. myo-Inositol-hexakisphosphate 6-phosphohydrolase
   H2O + myo-inositol hexakisphosphate(12-) <=> myo-inositol 1,3,4,5,6-pentakisphosphate(10-) + phosphate  (cytosol)
   Genes: SAG0167_RS114960

3. Myo-Inositol 1-Phosphatase, EC 3.1.3.25
   H2O + 1D-myo-inositol 1-phosphate(2-) => myo-inositol + phosphate  (cytosol)
   Genes: SAG0167_RS117680

4. Myo-Inositol 3-Phosphatase, EC 3.1.3.25
   H2O + 1D-myo-inositol 3-phosphate(2-) => myo-inositol + phosphate  (cytosol)
   Genes: SAG0167_RS117680

5. Myo-Inositol 4-Phosphatase, EC 3.1.3.25
   H2O + 1D-myo-inositol 4-phosphate(2-) => myo-inositol + phosphate  (cytosol)
   Genes: SAG0167_RS117680

6. ATP:1-phosphatidyl-1D-myo-inositol-4-phosphate 5-phosphotransferase
   ATP + 1-phosphatidyl-1D-myo-inositol 4-phosphate(3-) <=> ADP + H+ + phosphatidylinositol 4,5-bisphosphate  (cytosol)
   Genes: QOR44_RS03075